C4 photosynthetic carbon assimilation cycle, NAD-ME type in Homo sapiens
Subsystem of model (MSBIDynamics/HMPV-Host-VBOF), a genome-scale metabolic model of Homo sapiens. It holds 1 reaction.
The model file names no subsystems; reactions are grouped by the subsystem or pathway that their identifiers have in BiGG, VMH, KEGG or MetaCyc, so a group may be only a fragment of its pathway.

Boundary reactions, extracellular space, both ways: L-Aspartate.